# Lysine biosynthesis - Gardnerella vaginalis 409-05
KEGG pathway gva00300
Organism: Gardnerella vaginalis 409-05 (Prokaryotes > Bacteria > Actinomycetota > Gardnerella)
The steps and any description are KEGG's general ones. This genome's genes are matched to them by orthology.
Only part of this genome's gene assignments is listed here.
Class: Metabolism > Amino acid metabolism

## Reactions
  4-Phospho-L-aspartate => L-Aspartate 4-semialdehyde. L-Aspartate 4-semialdehyde + Orthophosphate + NADP+ <=> 4-Phospho-L-aspartate + NADPH + H+ (R02291, EC 1.2.1.11). Catalysed by aspartate-semialdehyde dehydrogenase: asd (HMPREF0424_0130).
  UDP-N-acetylmuramoyl-L-alanyl-gamma-D-glutamyl-meso-2,6-diaminopimelate => UDP-N-acetylmuramoyl-L-alanyl-D-glutamyl-6-carboxy-L-lysyl-D-alanyl-D-alanine. ATP + UDP-N-acetylmuramoyl-L-alanyl-gamma-D-glutamyl-meso-2,6-diaminopimelate + D-Alanyl-D-alanine <=> ADP + Orthophosphate + UDP-N-acetylmuramoyl-L-alanyl-D-glutamyl-6-carboxy-L-lysyl-D-alanyl-D-alanine (R04617, EC 6.3.2.10). Catalysed by UDP-N-acetylmuramoyl-tripeptide--D-alanyl-D-alanine ligase: murF (HMPREF0424_1105).
  L-Homoserine <=> L-Aspartate 4-semialdehyde. L-Homoserine + NAD+ <=> L-Aspartate 4-semialdehyde + NADH + H+ (R01773, EC 1.1.1.3). Catalysed by homoserine dehydrogenase: HMPREF0424_1231.
  L-Homoserine <=> L-Aspartate 4-semialdehyde. L-Homoserine + NADP+ <=> L-Aspartate 4-semialdehyde + NADPH + H+ (R01775, EC 1.1.1.3). Catalysed by homoserine dehydrogenase: HMPREF0424_1231.
